Exchange and demand reactions in Lacticaseibacillus casei
Subsystem of Lactobacillus casei BD-II (Tjmoutinho/Lactobacillus), a genome-scale metabolic model of Lacticaseibacillus casei. It holds 106 reactions.

Boundary reactions, extracellular, both ways: H+; L-methionine R-oxide; Pb; Glycine; L-alanylglycine; ala-L-Thr-L; ala-L-glu-L; Salicin; Cd2+; GLUM; D-Fructose; Glycerol-3-phosphate; H2O; Cu2+; D-Mannitol; Cys-Gly; GLCN; NH3; hexanesulfonate; Fe2+; Maltose; Glycerol; Gly-Met; Phosphate; L-Methionine; Choline sulfate; Zn2+; Choline; ala-L-asp-L; Sucrose; Melibiose; ethanesulfonate; Dulcose; Taurine; Gly-Phe; D-Serine; L-Serine; Xylose; D-Methionine; N-Acetyl-D-glucosamine; Butyro-betaine; Gly-Cys; Ursin; LACT; XAN; Gly-Gln; Riboflavin; Amylotriose; Sorbitol; D-Alanine; Mg; D-Mannose; Thyminose; Isethionate; butanesulfonate; L-Lysine; BET; Gly-Tyr; fe3; Na+; Mn2+; Co2+; ARSENOBETAINE; L-Methionine S-oxide; Hg2+; Ala-Leu; L-Cysteate; gly-asp-L; D-Glucose; MOPS; TRHL; D-Ribose; crotonobetaine; Sulfoacetate; gly-pro-L; Maltohexaose; Gly-Leu; O2; gly-glu-L; methanesulfonate; Ala-Gln; Uracil; L-Glutamine; met-L-ala-L; gly-asn-L; K+; Ala-His; Thiamin; CELB; L-Inositol; CO2; Nicotinamide ribonucleotide; Cl-; Folate; ocdca; L-Valine; L-Arginine; PAN; Menaquinone 7; Ca2+; Spermidine; Sulfate; Heme; L-Tryptophan; L-Isoleucine.
Boundary reactions, cytosol, both ways: Biomass.